AGORA2 Campylobacter jejuni subsp jejuni 110 21: CoA synthesis
Organism: Campylobacter jejuni subsp jejuni 110 21
12 reactions and 11 genes.

1. acyl-carrier protein synthase, EC 2.7.8.7
   apoprotein + Coenzyme A -> acyl carrier protein + proton + adenosine 3,5-bismonophosphate(4-)  (cytosol)
   Genes: CJE3_RS07700

2. ATP:Pantothenate 4-Phosphotransferase, EC 2.7.1.33
   ATP + pantetheine <-> ADP + proton + Pantetheine 4-phosphate  (cytosol)
   Genes: 889214.3.1352_9.peg

3. Phosphopantetheine Adenylyltransferase (Ec 2.7.7.3)
   ATP + proton + Pantetheine 4-phosphate -> Dephospho-CoA + Diphosphate  (cytosol)
   Genes: 889214.3.1560_15.peg

4. Dephospho Coenzyme A Kinase, EC 2.7.1.24
   ATP + Dephospho-CoA -> ADP + Coenzyme A + proton  (cytosol)
   Genes: 889214.3.1541_12.peg

5. 2 dehydropantoate formaldehyde lyase 3 methyl 2 oxobutanoate forming
   2-Dehydropantoate <-> 3-methyl-2-oxobutanoate + formaldehyde  (cytosol)
   Genes: CJE3_RS01280

6. 3-methyl-2-oxobutanoate hydroxymethyltransferase, EC 2.1.2.11
   3-methyl-2-oxobutanoate + Water + 5,10-Methylenetetrahydrofolate -> 2-Dehydropantoate + 5,6,7,8-Tetrahydrofolate  (cytosol)
   Genes: 889214.3.605.peg

7. 2 dehydropantoate 2 reductase, EC 1.1.1.169
   2-Dehydropantoate + proton + Nicotinamide adenine dinucleotide phosphate - reduced <-> Nicotinamide adenine dinucleotide phosphate + (R)-Pantoate  (cytosol)
   Genes: CJE3_RS06135 or WP_002858483.1

8. pantothenate synthase, EC 6.3.2.1
   beta-alanine + ATP + (R)-Pantoate -> AMP + proton + (R)-Pantothenate + Diphosphate  (cytosol)
   Genes: 889214.3.606.peg

9. Pantothenate Kinase, EC 2.7.1.33
   ATP + (R)-Pantothenate -> D-4-Phosphopantothenate + ADP + proton  (cytosol)
   Genes: 889214.3.1352_9.peg

10. Phosphopantothenate-Cysteine Ligase, EC 6.3.2.-, 6.3.2.5
   D-4-Phosphopantothenate + ATP + L-cysteine -> N-((R)-4-Phosphopantothenoyl)-L-cysteine + AMP + proton + Diphosphate  (cytosol)
   Genes: CJE3_RS03830

11. Phosphopantothenoylcysteine Decarboxylase, EC 4.1.1.36
   N-((R)-4-Phosphopantothenoyl)-L-cysteine + proton -> Carbon dioxide + Pantetheine 4-phosphate  (cytosol)
   Genes: 889214.3.930.peg

12. (R)-4-Phosphopantothenate:L-Cysteine Ligase Ec:6.3.2.5
   D-4-Phosphopantothenate + CTP + L-cysteine -> N-((R)-4-Phosphopantothenoyl)-L-cysteine + CMP + proton + Diphosphate  (cytosol)
   Genes: 889214.3.930.peg